GCF_916862475 (apachecolab/GEM-Generation-Pipeline): genome-scale metabolic model of an organism or community that the file does not name
File GCF_916862475.xml in the GitHub repository apachecolab/GEM-Generation-Pipeline.

The model has 2181 reactions, 1483 metabolites and 995 genes. Metabolites by compartment: cytosol 990, periplasm 250, extracellular space 243.
The model file names no subsystems; reactions are grouped by the subsystem or pathway that their identifiers have in BiGG, VMH, KEGG or MetaCyc, so a group may be only a fragment of its pathway.

Subsystems (reactions, genes):
- Reactions with no subsystem: 254, 12
- Transport, Inner Membrane: 194, 101
- Transport: 130, 118
- Cofactor and Prosthetic Group Biosynthesis: 106, 110
- Alternate Carbon Metabolism: 102, 90
- Nucleotide Salvage Pathway: 99, 74
- Glycerophospholipid metabolism: 92, 15
- Transport, Outer Membrane Porin: 73, 1
- Fatty Acid Metabolism: 68, 15
- Membrane Lipid Metabolism: 50, 22
- Cell Envelope Biosynthesis: 49, 33
- Inorganic Ion Transport and Metabolism: 46, 45
- Transport, Outer Membrane: 40, 1
- Arginine and proline metabolism: 36, 33
- Transport, extracellular: 34, 24
- Murein Recycling: 33, 12
- PHAs Metabolism: 31, 2
- Cholesterol degradation: 29, 7
- Purine and Pyrimidine Biosynthesis: 25, 34
- Oxidative Phosphorylation: 25, 49
- Valine, leucine, and isoleucine metabolism: 23, 24
- Glycolysis / Gluconeogenesis: 22, 41
- Tyrosine, Tryptophan, and Phenylalanine Metabolism: 21, 21
- Transport, ABC system: 20, 9
- Threonine and Lysine Metabolism: 17, 20
- Amino Acid Metabolism: 16, 7
- Transport, solvent extrusion: 15, 5
- Histidine metabolism: 15, 16
- Alternate Carbon and Nitrogen source, Dipeptide Metabolism: 14, 1
- Butanoate metabolism: 14, 18
- Methionine Metabolism: 14, 14
- Folate Metabolism: 14, 16
- Citric Acid Cycle: 13, 19
- Pyruvate metabolism: 11, 16
- Valine, leucine and isoleucine degradation: 11, 14
- Glycine and Serine Metabolism: 11, 14
- Redox Metabolism: 11, 13
- Amino acids and related molecules: 11, 5
- Pentose phosphate pathway: 11, 12
- ATP-driven transport: 10, 7
- Alternate Carbon and Nitrogen source, Amines and Polyamines Metabolism: 10, 3
- Xenobiotic tolerance: 10, 4
- Exchange and demand reactions: 9, 0
- Murein Biosynthesis: 9, 6
- Lysine metabolism: 8, 4
- Lipids: 8, 7
- Carbohydrates and related molecules: 8, 3
- Nitrogen metabolism: 8, 6
- Iron uptake and metabolism: 8, 4
- Polyprenyl Metabolism: 8, 3
- Alternate Carbon, Levulinate Metabolism: 7, 2
- Nucleotide Metabolism: 7, 4
- Cysteine Metabolism: 7, 15
- Sulfur metabolism: 7, 8
- Phosphate and sulfur: 7, 1
- Cofactor and Prosthetic Group Metabolism: 7, 10
- Glutamate metabolism: 7, 9
- Tyrosine metabolism: 6, 4
- Nucleotides and nucleic acids: 6, 3
- Aromatic Compounds Degradation, B Ketoadipate pathway: 6, 9
- Aromatic Compounds Degradation, Nicotinic acid pathway: 6, 3
- Fatty Acid Degradation: 6, 6
- Secondary transporters: 6, 4
- Starch and sucrose metabolism: 6, 4
- Anaplerotic Reactions: 6, 7
- Metabolite Repair: 6, 1
- Other Amino Acid Metabolism: 5, 5
- Propanoate metabolism: 5, 5
- Methylglyoxal Metabolism: 5, 13
- 4 hydroxyphenylacetate catabolism: 5, 1
- Central Metabolism: 4, 6
- Lipid Metabolism: 4, 2
- Nucleotides: 4, 4
- Tryptophan metabolism: 4, 3
- Purine metabolism: 4, 4
- Glycine, serine and threonine metabolism: 4, 6
- Fatty acid synthesis: 4, 3
- Amino acid metabolism: Valine, Leucine and Isoleucine biosynthesis: 3, 2
- Riboflavin metabolism: 3, 4
- Thiamine metabolism: 3, 3
- TCA cycle: 3, 4
- Alanine and Aspartate Metabolism: 3, 5
- Glycerolipid metabolism: 3, 7
- Cell Envelope Biosynthesis, Cellulose Metabolism: 3, 2
- Membrane bioenergetics: 3, 3
- Pyrimidine metabolism: 3, 2
- Fatty acid activation: 3, 2
- Galactose metabolism: 3, 2
- Glyoxylate and dicarboxylate metabolism: 3, 8
- Glyoxylate Metabolism: 3, 6
- Channel-type facilitator: 3, 6
- Inositol phosphate metabolism: 3, 3
- Phenylalanine metabolism: 3, 7
- Alternate Carbon and Nitrogen source, D Amino acids Metabolism: 2, 0
- Vitamins and Cofactor Biosynthesis: 2, 2
- Purine synthesis: 2, 1
- Selenoamino acid metabolism: 2, 0
- Transport of unknown mechanism: 2, 0
- Heavy Metal Tolerance: 2, 2
- Aromatic Compound degradation: 2, 1
- ROS Detoxification: 2, 2
- Oxidoreduction of electron transfer metabolites: 2, 2
- Cysteine and methionine metabolism: 2, 1
- Phenylacetyl-CoA pathway: 2, 3
- Cholesterol metabolism: 2, 1
- Glutathione metabolism: 2, 2
- Fructose and mannose metabolism: 2, 3
- Biomass and maintenance functions: 2, 2
- Gluconeogenesis: 2, 4
- Vitamin B6 metabolism: 2, 1
- PEP-dependent transporter: 2, 4
- Cell Wall/Membrane/Envelope Metabolism: 2, 1
- Alanine, aspartate and glutamate metabolism: 1, 0
- Benzoate degradation: 1, 1
- Urea cycle and metabolism of amino groups: 1, 2
- Cofactor and Prosthetic Group Biosynthesis, Thiamine Metabolism: 1, 0
- Aminosugars metabolism: 1, 1
- Glycolysis/Gluconeogensis/Butanoate metabolism: 1, 0
- Alternate Carbon, Butanediol Metabolism: 1, 3
- Vitamins & Cofactor Biosynthesis: 1, 1
- Coenzymes and prosthetic groups: 1, 1
- IMP Biosynthesis: 1, 3
- Lysine degradation: 1, 0
- Ubiquinone Biosynthesis: 1, 1
- Phenylalanine, tyrosine and tryptophan biosynthesis: 1, 1
- arsenate detoxification II: 1, 1
- Carbon metabolism: 1, 3
- Sulfite metabolism: 1, 2
- Alternate Carbon and Nitrogen source, Ectoine Metabolism: 1, 1
- Folate biosynthesis: 1, 1
- Energy Metabolism: 1, 1
- Formaldehyde Metabolism: 1, 1
- Methane metabolism: 1, 3
- Glycolysis: 1, 0
- One carbon pool by folate: 1, 2
- Vitamin B12 and protoheme metabolism: 1, 0
- Photorespiration/Glyoxylate Degredation: 1, 1
- Calvin cycle/Pentose phosphate pathway: 1, 1
- Carbohydrate Metabolism: 1, 1
- Terpenoid backbone biosynthesis: 1, 2
- Aromatic Compounds Degradation, Toluene Pathway: 1, 0
- Fatty acid elongation: 1, 2
- L-alpha-aminoadipic acid (L-AAA) biosynthesis: 1, 0
- Membrane Metabolism: 1, 1
- Inositol Metabolism: 1, 1
- NAD Metabolism: 1, 1
- Nicotinate and nicotinamide metabolism: 1, 1
- beta-Alanine metabolism: 1, 1
- Other: 1, 0
- Stickland Reaction: 1, 0
- Aromatic Acid Breakdown: 1, 1
- D-Arginine and D-ornithine metabolism: 1, 1
- Aromatic Compounds Degradation, Phenylacetyl CoA Catabolom: 1, 0
- Pantothenate and CoA biosynthesis: 1, 0
- CoA Biosynthesis: 1, 1
- Translation: 1, 1
- Pyridoxine Metabolism: 1, 1
- Aminosugar metabolism: 1, 1
- Peptidoglycan Metabolism: 1, 1
- Pyrimidine catabolism: 1, 1

Biomass reaction Biomass reaction: 0.000223 10-Formyltetrahydrofolate + 0.513689 L-Alanine + 0.000223 S-Adenosyl-L-methionine + 0.295792 L-Arginine + 0.241055 L-Asparagine + 0.241055 L-Aspartate + 54.1248 ATP + 0.005205 Calcium + 0.005205 Chloride + 0.000576 Coenzyme A + 0.0001 Co2+ + 0.133508 CTP + 0.000709 Copper + 0.09158 L-Cysteine + 0.026166 DATP + 0.027017 DCTP + 0.027017 DGTP + 0.026166 DTTP + 0.000223 Flavin adenine dinucleotide oxidized + 0.006715 Fe2+ + 0.007808 Iron (Fe3+) + 0.26316 L-Glutamine + 0.26316 L-Glutamate + 0.612638 Glycine + 0.215096 GTP + 48.6015 H2O + 0.094738 L-Histidine + 0.290529 L-Isoleucine + 0.195193 Potassium + 0.450531 L-Leucine + 0.343161 L-Lysine + 0.153686 L-Methionine + 0.008675 Magnesium + 0.000223 5,10-Methylenetetrahydrofolate + 0.000691 Manganese + 0.0001 Menaquinol 8 + 0.001831 Nicotinamide adenine dinucleotide + 0.000447 Nicotinamide adenine dinucleotide phosphate + 0.185265 L-Phenylalanine + 0.221055 L-Proline + 0.000223 Pyridoxal 5'-phosphate + 0.000223 Riboflavin C17H20N4O6 + 0.215792 L-Serine + 0.004338 Sulfate + 0.000223 5,6,7,8-Tetrahydrofolate + 0.000223 Thiamine diphosphate + 0.253687 L-Threonine + 0.056843 L-Tryptophan + 0.137896 L-Tyrosine + 0.1 Undecaprenyl-diphospho-N-acetylmuramoyl-(N-acetylglucosamine)-L-ala-D-glu-meso-2,6-diaminopimeloyl-D-ala-D-ala + 0.144104 UTP + 0.423162 L-Valine + 0.000341 Zinc => 53.95 ADP + 53.95 H+ + 53.9457 Phosphate + 0.773903 Diphosphate